One subsystem of The Consensus Genome-Scale Metabolic Model of Yeast (hongzhonglu/digital_cell_course), a genome-scale metabolic model of Saccharomyces cerevisiae S288C: 24 reactions and 15 genes.

- H+ + S-adenosyl-L-methionine -> CO2 + S-adenosylmethioninamine in the cytoplasm. adenosylmethionine decarboxylase (EC 4.1.1.50), encoded by SPE2 [YOL052C]. PMID 3087344.
- putrescine + S-adenosylmethioninamine -> 5'-S-methyl-5'-thioadenosine + H+ + spermidine in the cytoplasm. spermidine synthase (EC 2.5.1.16), encoded by SPE3 [YPR069C].
- H2O [cytoplasm] + spermidine [cytoplasm] + ubiquinone-6 [mitochondrion] -> 4-aminobutanal [cytoplasm] + trimethylenediamine [cytoplasm] + ubiquinol-6 [mitochondrion]. deoxyhypusine synthase, cytosolic/mitochondrial (EC 2.5.1.46), encoded by DYS1 [YHR068W].
- 4-aminobutanal + H2O + NADP(+) <-> gamma-aminobutyrate + 2 H+ + NADPH in the cytoplasm. 4-Aminobutyraldehyde:NAD+ oxidoreductase (EC 1.2.1.3), encoded by HFD1 [YMR110C]. added after new annotation (PR #142)
- 4-aminobutanal + H2O + NAD -> gamma-aminobutyrate + 2 H+ + NADH in the cytoplasm. 4-aminobutanal:NAD+ 1-oxidoreductase; 4-aminobutyraldehyde:NAD+ oxidoreductase (EC 1.2.1.3), encoded by HFD1 [YMR110C]. added after new annotation (PR #142)
- S-adenosylmethioninamine + spermidine -> 5'-S-methyl-5'-thioadenosine + H+ + spermine in the cytoplasm. spermine synthase (EC 2.5.1.22), encoded by SPE4 [YLR146C].
- H2O + oxygen + spermine -> 3-aminopropanal + hydrogen peroxide + spermidine in the cytoplasm. poylamine oxidase (EC 1.5.3.17), encoded by FMS1 [YMR020W]. PMID 12670477.
- acetyl-CoA + spermidine -> CoA + H+ + N(1)-acetylspermidine in the cytoplasm. spermidine acetyltransferase, no gene assigned.
- acetyl-CoA + spermine -> CoA + H+ + N(1)-acetylspermine in the cytoplasm. diamine transaminase, encoded by PAA1 [YDR071C].
- 4-guanidinobutanamide + H2O -> 4-guanidinobutanoic acid + ammonium in the cytoplasm. amidase (EC 6.3.5.7), encoded by AMD2 [YDR242W] or HER2 [YMR293C].
- 4-aminobutanal + H2O + NAD -> gamma-aminobutyrate + 2 H+ + NADH in the mitochondrion. Aminobutyraldehyde dehydrogenase (EC 1.2.1.5), encoded by ALD4 [YOR374W].
- 2-oxoglutarate + erythro-4-hydroxy-L-glutamic acid -> 4-hydroxy-2-oxoglutarate + L-glutamate in the cytoplasm. L-erythro-4-hydroxyglutamate:2-oxoglutarate aminotransferase (EC 2.6.1.1), encoded by AAT2 [YLR027C].
- ATP + L-glutamate -> ADP + L-gamma-glutamyl phosphate in the cytoplasm. glutamate 5-kinase (EC 2.7.2.11), encoded by PRO1 [YDR300C].
- H+ + L-gamma-glutamyl phosphate + NADPH -> L-glutamic 5-semialdehyde + NADP(+) + phosphate in the cytoplasm. glutamate-5-semialdehyde dehydrogenase (EC 1.2.1.41), encoded by PRO2 [YOR323C].
- L-glutamic 5-semialdehyde <-> 1-pyrroline-5-carboxylate + H+ + H2O in the cytoplasm. L-glutamate 5-semialdehyde dehydratase, no gene assigned.
- 1-pyrroline-5-carboxylate + 2 H+ + NADPH -> L-proline + NADP(+) in the cytoplasm. pyrroline-5-carboxylate reductase (EC 1.5.1.2), encoded by PRO3 [YER023W].
- 2-oxoglutarate + erythro-4-hydroxy-L-glutamic acid -> 4-hydroxy-2-oxoglutarate + L-glutamate in the peroxisome. L-erythro-4-hydroxyglutamate:2-oxoglutarate aminotransferase (EC 2.6.1.1), encoded by AAT2 [YLR027C].
- 2-oxoglutarate + ornithine -> L-glutamate + L-glutamic 5-semialdehyde in the cytoplasm. ornithine transaminase (EC 2.6.1.13), encoded by CAR2 [YLR438W].
- 1-pyrroline-3-hydroxy-5-carboxylic acid + H+ + H2O -> L-4-hydroxyglutamic semialdehyde in the mitochondrion. L-1-pyrroline-3-hydroxy-5-carboxylate spontaneous conversion to L-4-hydroxyglutamate semialdehyde, no gene assigned.
- H2O + NAD + N4-Acetylaminobutanal <-> 2 H+ + NADH + 4-Acetamidobutanoate in the cytoplasm. N4-Acetylaminobutanal:NAD+ oxidoreductase (EC 1.2.1.3), encoded by HFD1 [YMR110C]. added after new annotation (PR #142)
- N-phosphocreatine -> phosphate + creatinine in the cytoplasm. R07420, no gene assigned. added after the Biolog update (PR #149); seed:rxn05129;N-phosphocreatine_P Source
- ADP + H+ + N(omega)-phospho-L-arginine <-> ATP + L-arginine in the cytoplasm. ATP:L-arginine Nomega-phosphotransferase (EC 2.7.3.3), no gene assigned. added after the Biolog update (PR #149); rhea:22940;N(omega)-phospho-L-arginine_P Source
- 1-pyrroline-3-hydroxy-5-carboxylic acid + 2 H+ + NADPH -> NADP(+) + trans-4-hydroxy-L-proline in the cytoplasm. L-hydroxyproline reductase (NADP) (EC 1.5.1.2), encoded by PRO3 [YER023W].
- NAD + trans-4-hydroxy-L-proline <-> 1-pyrroline-3-hydroxy-5-carboxylic acid + 2 H+ + NADH in the cytoplasm. trans-4-hydroxy-L-proline dehydrogenase (EC 1.5.1.2), encoded by PRO3 [YER023W]. New rxns from databases curation (PR #304)

Subsystem: Arginine and proline metabolism